bin29.mdl (vicru93/Community-scale-metabolic-modelling-in-AD): Reactions with no subsystem (part 1 of 2)
Organism: an organism or community that the file does not name
81 reactions and 170 genes.

1. isohexadecanoyl-lipoteichoic acid synthesis (n=24), linked, unsubstituted (rxn10297_c0), EC 2.7.8.12
   24 CDPglycerol + Diglucosyl-1,2 diisohexadecanoylglycerol <=> 24 CMP + 24 H+ + Isohexadecanoyllipoteichoic acid (n=24), linked, unsubstituted  (cytosol)
   Genes: bin29_SPAdes_re-assembly_contigs.fa_assembly.RAST.CDS.1327 and bin29_SPAdes_re-assembly_contigs.fa_assembly.RAST.CDS.1327_mRNA

2. (S,S)-Butane-2,3-diol:NAD+ oxidoreductase (rxn02632_c0)
   NAD + (S,S)-2,3-Butanediol <=> NADH + H+ + (S)-Acetoin  (cytosol)
   Genes: bin29_SPAdes_re-assembly_contigs.fa_assembly.RAST.CDS.1258_mRNA and bin29_SPAdes_re-assembly_contigs.fa_assembly.RAST.CDS.140 and bin29_SPAdes_re-assembly_contigs.fa_assembly.RAST.CDS.140_mRNA and bin29_SPAdes_re-assembly_contigs.fa_assembly.RAST.CDS.1258

3. isohexadecanoyl-phosphatidate cytidylyltransferase (rxn10225_c0), EC 2.7.7.41
   CTP + 1,2-diisohexadecanoyl-sn-glycerol 3-phosphate => PPi + H+ + CDP-1,2-diisohexadecanoylglycerol  (cytosol)
   Genes: bin29_SPAdes_re-assembly_contigs.fa_assembly.RAST.CDS.1155_mRNA and bin29_SPAdes_re-assembly_contigs.fa_assembly.RAST.CDS.1155

4. isohexadecanoyl-CDPdiacylglycerol:sn-glycerol-3-phosphate 3-phosphatidyltransferase (rxn10264_c0), EC 2.7.8.5
   Glycerol-3-phosphate + CDP-1,2-diisohexadecanoylglycerol <=> CMP + Diisohexadecanoylphosphatidylglycerophosphate  (cytosol)
   Genes: bin29_SPAdes_re-assembly_contigs.fa_assembly.RAST.CDS.1251 and bin29_SPAdes_re-assembly_contigs.fa_assembly.RAST.CDS.1251_mRNA and bin29_SPAdes_re-assembly_contigs.fa_assembly.RAST.CDS.1276_mRNA and bin29_SPAdes_re-assembly_contigs.fa_assembly.RAST.CDS.1276

5. stearyl-ACP:[acyl-carrier-protein] transferase (rxn05459_c0), EC 2.3.1.3
   CoA + H+ + Octodecanoyl-ACP <=> strcoa + ACP  (cytosol)
   Genes: bin29_SPAdes_re-assembly_contigs.fa_assembly.RAST.CDS.369 and bin29_SPAdes_re-assembly_contigs.fa_assembly.RAST.CDS.369_mRNA

6. GramNegativeBiomass (bio1_biomass)
   0.0121667 DNA + 0.544167 Protein + 0.191167 mRNA + 0.00160004 CoA + 0.00160004 ACP + 0.00160004 NAD + 0.00160004 NADP + 0.00160004 K+ + 0.00160004 Mg + 0.00160004 fe3 + 0.00160004 Ca2+ + 0.00160004 Cl- + 0.00160004 Co2+ + 0.00160004 Cu2+ + 0.00160004 FAD + 0.00160004 Fe2+ + 0.00160004 Mn2+ + 0.00160004 Sulfate + 0.00160004 Zn2+ + 0.00160004 Pyridoxal phosphate + 0.00160004 Riboflavin + 0.00160004 S-Adenosyl-L-methionine + 0.00160004 10-Formyltetrahydrofolate + 0.00160004 Tetrahydrofolate + 0.00160004 5-Methyltetrahydrofolate + 0.00160004 GSH + 0.00160004 Heme + 0.00160004 Siroheme + 0.00160004 Spermidine + 0.00160004 Putrescine + 0.00160004 TPP + 0.00160004 Ubiquinone-8 + 0.00160004 2-Demethylmenaquinone 8 + 0.00160004 Menaquinone 8 + 0.00160004 Calomide + 0.0248035 Stearoylcardiolipin (B. subtilis) + 0.0248035 Phosphatidylglycerol dioctadecanoyl + 0.0248035 phosphatidylethanolamine dioctadecanoyl + 0.0320793 Lauroyl-KDO2-lipid IV(A) + 0.0320793 Bactoprenyl diphosphate + 0.0320793 Peptidoglycan polymer (n subunits) + 40 ATP + 40 H2O => 0.00160004 apo-ACP + 39.9984 Phosphate + 0.00160004 Dimethylbenzimidazole + 0.00160004 Cobinamide + 0.0320793 Peptidoglycan polymer (n-1 subunits) + 40 ADP + 40 H+ + Biomass  (cytosol)

7. Peptidoglycan subunit synthesis (rxn10199_c0)
   Undecaprenyl-diphospho-N-acetylmuramoyl--N-acetylglucosamine-L-ala-D-glu-meso-2-6-diaminopimeloyl-D-ala-D-ala + Peptidoglycan polymer (n-1 subunits) <=> Bactoprenyl diphosphate + Peptidoglycan polymer (n subunits)  (cytosol)
   Genes: bin29_SPAdes_re-assembly_contigs.fa_assembly.RAST.CDS.678

8. Gly-Phe aminopeptidase (rxn12846_c0), EC 3.4.11.2
   H2O + Gly-Phe <=> Glycine + L-Phenylalanine  (cytosol)
   Genes: (bin29_SPAdes_re-assembly_contigs.fa_assembly.RAST.CDS.1009 and bin29_SPAdes_re-assembly_contigs.fa_assembly.RAST.CDS.1009_mRNA) or (bin29_SPAdes_re-assembly_contigs.fa_assembly.RAST.CDS.273 and bin29_SPAdes_re-assembly_contigs.fa_assembly.RAST.CDS.273_mRNA and bin29_SPAdes_re-assembly_contigs.fa_assembly.RAST.CDS.1458 and bin29_SPAdes_re-assembly_contigs.fa_assembly.RAST.CDS.1458_mRNA) or (bin29_SPAdes_re-assembly_contigs.fa_assembly.RAST.CDS.1679 and bin29_SPAdes_re-assembly_contigs.fa_assembly.RAST.CDS.1348) or (bin29_SPAdes_re-assembly_contigs.fa_assembly.RAST.CDS.1679 and bin29_SPAdes_re-assembly_contigs.fa_assembly.RAST.CDS.1348)

9. aminopeptidase (rxn12641_c0), EC 3.4.13.18
   H2O + L-alanylglycine <=> Glycine + L-Alanine  (cytosol)
   Genes: (bin29_SPAdes_re-assembly_contigs.fa_assembly.RAST.CDS.1009 and bin29_SPAdes_re-assembly_contigs.fa_assembly.RAST.CDS.1009_mRNA) or (bin29_SPAdes_re-assembly_contigs.fa_assembly.RAST.CDS.273 and bin29_SPAdes_re-assembly_contigs.fa_assembly.RAST.CDS.273_mRNA and bin29_SPAdes_re-assembly_contigs.fa_assembly.RAST.CDS.1458 and bin29_SPAdes_re-assembly_contigs.fa_assembly.RAST.CDS.1458_mRNA) or (bin29_SPAdes_re-assembly_contigs.fa_assembly.RAST.CDS.1679 and bin29_SPAdes_re-assembly_contigs.fa_assembly.RAST.CDS.1348) or (bin29_SPAdes_re-assembly_contigs.fa_assembly.RAST.CDS.1679 and bin29_SPAdes_re-assembly_contigs.fa_assembly.RAST.CDS.1348)

10. Gly-Try aminopeptidase (rxn12847_c0), EC 3.4.11.2
   H2O + Gly-Tyr <=> Glycine + L-Tyrosine  (cytosol)
   Genes: (bin29_SPAdes_re-assembly_contigs.fa_assembly.RAST.CDS.1009 and bin29_SPAdes_re-assembly_contigs.fa_assembly.RAST.CDS.1009_mRNA) or (bin29_SPAdes_re-assembly_contigs.fa_assembly.RAST.CDS.273 and bin29_SPAdes_re-assembly_contigs.fa_assembly.RAST.CDS.273_mRNA and bin29_SPAdes_re-assembly_contigs.fa_assembly.RAST.CDS.1458 and bin29_SPAdes_re-assembly_contigs.fa_assembly.RAST.CDS.1458_mRNA) or (bin29_SPAdes_re-assembly_contigs.fa_assembly.RAST.CDS.1679 and bin29_SPAdes_re-assembly_contigs.fa_assembly.RAST.CDS.1348) or (bin29_SPAdes_re-assembly_contigs.fa_assembly.RAST.CDS.1679 and bin29_SPAdes_re-assembly_contigs.fa_assembly.RAST.CDS.1348)

11. aminopeptidase (rxn12646_c0), EC 3.4.13.18
   H2O + Gly-Gln <=> Glycine + L-Glutamine  (cytosol)
   Genes: (bin29_SPAdes_re-assembly_contigs.fa_assembly.RAST.CDS.1009 and bin29_SPAdes_re-assembly_contigs.fa_assembly.RAST.CDS.1009_mRNA) or (bin29_SPAdes_re-assembly_contigs.fa_assembly.RAST.CDS.273 and bin29_SPAdes_re-assembly_contigs.fa_assembly.RAST.CDS.273_mRNA and bin29_SPAdes_re-assembly_contigs.fa_assembly.RAST.CDS.1458 and bin29_SPAdes_re-assembly_contigs.fa_assembly.RAST.CDS.1458_mRNA) or (bin29_SPAdes_re-assembly_contigs.fa_assembly.RAST.CDS.1679 and bin29_SPAdes_re-assembly_contigs.fa_assembly.RAST.CDS.1348) or (bin29_SPAdes_re-assembly_contigs.fa_assembly.RAST.CDS.1679 and bin29_SPAdes_re-assembly_contigs.fa_assembly.RAST.CDS.1348)

12. Gly-Cys aminopeptidase (rxn12844_c0), EC 3.4.11.2
   H2O + Gly-Cys <=> Glycine + L-Cysteine  (cytosol)
   Genes: (bin29_SPAdes_re-assembly_contigs.fa_assembly.RAST.CDS.1009 and bin29_SPAdes_re-assembly_contigs.fa_assembly.RAST.CDS.1009_mRNA) or (bin29_SPAdes_re-assembly_contigs.fa_assembly.RAST.CDS.273 and bin29_SPAdes_re-assembly_contigs.fa_assembly.RAST.CDS.273_mRNA and bin29_SPAdes_re-assembly_contigs.fa_assembly.RAST.CDS.1458 and bin29_SPAdes_re-assembly_contigs.fa_assembly.RAST.CDS.1458_mRNA) or (bin29_SPAdes_re-assembly_contigs.fa_assembly.RAST.CDS.1679 and bin29_SPAdes_re-assembly_contigs.fa_assembly.RAST.CDS.1348) or (bin29_SPAdes_re-assembly_contigs.fa_assembly.RAST.CDS.1679 and bin29_SPAdes_re-assembly_contigs.fa_assembly.RAST.CDS.1348)

13. Protein synthesis (B. subtilis) (rxn05296_c0)
   0.388589 L-Glutamate + 27.685 H2O + 35.595 ATP + 0.904338 Glycine + 0.759012 L-Alanine + 0.506271 L-Lysine + 0.356206 L-Aspartate + 0.437557 L-Arginine + 0.388589 L-Glutamine + 0.318295 L-Serine + 0.226677 L-Methionine + 0.0837204 L-Tryptophan + 0.274066 L-Phenylalanine + 0.21404 L-Tyrosine + 0.135058 L-Cysteine + 0.665814 L-Leucine + 0.140587 L-Histidine + 0.326983 L-Proline + 0.356206 L-Asparagine + 0.624744 L-Valine + 0.374372 L-Threonine + 0.428869 L-Isoleucine => Protein + 35.595 ADP + 35.595 Phosphate + 35.595 H+  (cytosol)
   Genes: bin29_SPAdes_re-assembly_contigs.fa_assembly.RAST.CDS.319 and bin29_SPAdes_re-assembly_contigs.fa_assembly.RAST.CDS.148_mRNA and bin29_SPAdes_re-assembly_contigs.fa_assembly.RAST.CDS.553 and bin29_SPAdes_re-assembly_contigs.fa_assembly.RAST.CDS.204 and bin29_SPAdes_re-assembly_contigs.fa_assembly.RAST.CDS.1057 and bin29_SPAdes_re-assembly_contigs.fa_assembly.RAST.CDS.1298 and bin29_SPAdes_re-assembly_contigs.fa_assembly.RAST.CDS.2033 and bin29_SPAdes_re-assembly_contigs.fa_assembly.RAST.CDS.636 and bin29_SPAdes_re-assembly_contigs.fa_assembly.RAST.CDS.1740 and bin29_SPAdes_re-assembly_contigs.fa_assembly.RAST.CDS.204_mRNA and bin29_SPAdes_re-assembly_contigs.fa_assembly.RAST.CDS.1352_mRNA and bin29_SPAdes_re-assembly_contigs.fa_assembly.RAST.CDS.635 and bin29_SPAdes_re-assembly_contigs.fa_assembly.RAST.CDS.243 and bin29_SPAdes_re-assembly_contigs.fa_assembly.RAST.CDS.1005 and bin29_SPAdes_re-assembly_contigs.fa_assembly.RAST.CDS.2051 and bin29_SPAdes_re-assembly_contigs.fa_assembly.RAST.CDS.2033_mRNA and bin29_SPAdes_re-assembly_contigs.fa_assembly.RAST.CDS.253_mRNA and bin29_SPAdes_re-assembly_contigs.fa_assembly.RAST.CDS.1277 and bin29_SPAdes_re-assembly_contigs.fa_assembly.RAST.CDS.2101 and bin29_SPAdes_re-assembly_contigs.fa_assembly.RAST.CDS.200_mRNA and bin29_SPAdes_re-assembly_contigs.fa_assembly.RAST.CDS.1313 and bin29_SPAdes_re-assembly_contigs.fa_assembly.RAST.CDS.1142 and bin29_SPAdes_re-assembly_contigs.fa_assembly.RAST.CDS.2101_mRNA and bin29_SPAdes_re-assembly_contigs.fa_assembly.RAST.CDS.148 and bin29_SPAdes_re-assembly_contigs.fa_assembly.RAST.CDS.1725_mRNA and bin29_SPAdes_re-assembly_contigs.fa_assembly.RAST.CDS.1005_mRNA and bin29_SPAdes_re-assembly_contigs.fa_assembly.RAST.CDS.1440 and bin29_SPAdes_re-assembly_contigs.fa_assembly.RAST.CDS.1154_mRNA and bin29_SPAdes_re-assembly_contigs.fa_assembly.RAST.CDS.2178_mRNA and bin29_SPAdes_re-assembly_contigs.fa_assembly.RAST.CDS.1440_mRNA and bin29_SPAdes_re-assembly_contigs.fa_assembly.RAST.CDS.553_mRNA and bin29_SPAdes_re-assembly_contigs.fa_assembly.RAST.CDS.1142_mRNA and bin29_SPAdes_re-assembly_contigs.fa_assembly.RAST.CDS.1313_mRNA and bin29_SPAdes_re-assembly_contigs.fa_assembly.RAST.CDS.253 and bin29_SPAdes_re-assembly_contigs.fa_assembly.RAST.CDS.1727 and bin29_SPAdes_re-assembly_contigs.fa_assembly.RAST.CDS.1298_mRNA and bin29_SPAdes_re-assembly_contigs.fa_assembly.RAST.CDS.2051_mRNA and bin29_SPAdes_re-assembly_contigs.fa_assembly.RAST.CDS.1154 and bin29_SPAdes_re-assembly_contigs.fa_assembly.RAST.CDS.669 and bin29_SPAdes_re-assembly_contigs.fa_assembly.RAST.CDS.261_mRNA and bin29_SPAdes_re-assembly_contigs.fa_assembly.RAST.CDS.261 and bin29_SPAdes_re-assembly_contigs.fa_assembly.RAST.CDS.226 and bin29_SPAdes_re-assembly_contigs.fa_assembly.RAST.CDS.1130_mRNA and bin29_SPAdes_re-assembly_contigs.fa_assembly.RAST.CDS.1740_mRNA and bin29_SPAdes_re-assembly_contigs.fa_assembly.RAST.CDS.243_mRNA and bin29_SPAdes_re-assembly_contigs.fa_assembly.RAST.CDS.2178 and bin29_SPAdes_re-assembly_contigs.fa_assembly.RAST.CDS.1725 and bin29_SPAdes_re-assembly_contigs.fa_assembly.RAST.CDS.200 and bin29_SPAdes_re-assembly_contigs.fa_assembly.RAST.CDS.1130 and bin29_SPAdes_re-assembly_contigs.fa_assembly.RAST.CDS.319_mRNA and bin29_SPAdes_re-assembly_contigs.fa_assembly.RAST.CDS.1057_mRNA and bin29_SPAdes_re-assembly_contigs.fa_assembly.RAST.CDS.1352 and bin29_SPAdes_re-assembly_contigs.fa_assembly.RAST.CDS.1277_mRNA and bin29_SPAdes_re-assembly_contigs.fa_assembly.RAST.CDS.635_mRNA

14. Gly-Leu aminopeptidase (rxn12845_c0), EC 3.4.11.2
   H2O + Gly-Leu <=> Glycine + L-Leucine  (cytosol)
   Genes: (bin29_SPAdes_re-assembly_contigs.fa_assembly.RAST.CDS.1009 and bin29_SPAdes_re-assembly_contigs.fa_assembly.RAST.CDS.1009_mRNA) or (bin29_SPAdes_re-assembly_contigs.fa_assembly.RAST.CDS.273 and bin29_SPAdes_re-assembly_contigs.fa_assembly.RAST.CDS.273_mRNA and bin29_SPAdes_re-assembly_contigs.fa_assembly.RAST.CDS.1458 and bin29_SPAdes_re-assembly_contigs.fa_assembly.RAST.CDS.1458_mRNA) or (bin29_SPAdes_re-assembly_contigs.fa_assembly.RAST.CDS.1679 and bin29_SPAdes_re-assembly_contigs.fa_assembly.RAST.CDS.1348) or (bin29_SPAdes_re-assembly_contigs.fa_assembly.RAST.CDS.1679 and bin29_SPAdes_re-assembly_contigs.fa_assembly.RAST.CDS.1348)

15. aminopeptidase (rxn12635_c0), EC 3.4.13.18
   H2O + Gly-Met <=> Glycine + L-Methionine  (cytosol)
   Genes: (bin29_SPAdes_re-assembly_contigs.fa_assembly.RAST.CDS.1009 and bin29_SPAdes_re-assembly_contigs.fa_assembly.RAST.CDS.1009_mRNA) or (bin29_SPAdes_re-assembly_contigs.fa_assembly.RAST.CDS.273 and bin29_SPAdes_re-assembly_contigs.fa_assembly.RAST.CDS.273_mRNA and bin29_SPAdes_re-assembly_contigs.fa_assembly.RAST.CDS.1458 and bin29_SPAdes_re-assembly_contigs.fa_assembly.RAST.CDS.1458_mRNA) or (bin29_SPAdes_re-assembly_contigs.fa_assembly.RAST.CDS.1679 and bin29_SPAdes_re-assembly_contigs.fa_assembly.RAST.CDS.1348) or (bin29_SPAdes_re-assembly_contigs.fa_assembly.RAST.CDS.1679 and bin29_SPAdes_re-assembly_contigs.fa_assembly.RAST.CDS.1348)

16. methionyl aminopeptidase (rxn12645_c0)
   H2O + gly-asn-L <=> Glycine + L-Asparagine  (cytosol)
   Genes: (bin29_SPAdes_re-assembly_contigs.fa_assembly.RAST.CDS.1009 and bin29_SPAdes_re-assembly_contigs.fa_assembly.RAST.CDS.1009_mRNA) or (bin29_SPAdes_re-assembly_contigs.fa_assembly.RAST.CDS.273 and bin29_SPAdes_re-assembly_contigs.fa_assembly.RAST.CDS.273_mRNA and bin29_SPAdes_re-assembly_contigs.fa_assembly.RAST.CDS.1458 and bin29_SPAdes_re-assembly_contigs.fa_assembly.RAST.CDS.1458_mRNA) or (bin29_SPAdes_re-assembly_contigs.fa_assembly.RAST.CDS.1679 and bin29_SPAdes_re-assembly_contigs.fa_assembly.RAST.CDS.1348) or (bin29_SPAdes_re-assembly_contigs.fa_assembly.RAST.CDS.1679 and bin29_SPAdes_re-assembly_contigs.fa_assembly.RAST.CDS.1348)

17. methionyl aminopeptidase (rxn12636_c0)
   H2O + H+ + met-L-ala-L <=> L-Alanine + L-Methionine  (cytosol)
   Genes: (bin29_SPAdes_re-assembly_contigs.fa_assembly.RAST.CDS.1009 and bin29_SPAdes_re-assembly_contigs.fa_assembly.RAST.CDS.1009_mRNA) or (bin29_SPAdes_re-assembly_contigs.fa_assembly.RAST.CDS.273 and bin29_SPAdes_re-assembly_contigs.fa_assembly.RAST.CDS.273_mRNA and bin29_SPAdes_re-assembly_contigs.fa_assembly.RAST.CDS.1458 and bin29_SPAdes_re-assembly_contigs.fa_assembly.RAST.CDS.1458_mRNA) or (bin29_SPAdes_re-assembly_contigs.fa_assembly.RAST.CDS.1679 and bin29_SPAdes_re-assembly_contigs.fa_assembly.RAST.CDS.1348) or (bin29_SPAdes_re-assembly_contigs.fa_assembly.RAST.CDS.1679 and bin29_SPAdes_re-assembly_contigs.fa_assembly.RAST.CDS.1348)

18. methionyl aminopeptidase (rxn12644_c0)
   H2O + ala-L-Thr-L <=> L-Alanine + L-Threonine  (cytosol)
   Genes: (bin29_SPAdes_re-assembly_contigs.fa_assembly.RAST.CDS.1009 and bin29_SPAdes_re-assembly_contigs.fa_assembly.RAST.CDS.1009_mRNA) or (bin29_SPAdes_re-assembly_contigs.fa_assembly.RAST.CDS.273 and bin29_SPAdes_re-assembly_contigs.fa_assembly.RAST.CDS.273_mRNA and bin29_SPAdes_re-assembly_contigs.fa_assembly.RAST.CDS.1458 and bin29_SPAdes_re-assembly_contigs.fa_assembly.RAST.CDS.1458_mRNA) or (bin29_SPAdes_re-assembly_contigs.fa_assembly.RAST.CDS.1679 and bin29_SPAdes_re-assembly_contigs.fa_assembly.RAST.CDS.1348) or (bin29_SPAdes_re-assembly_contigs.fa_assembly.RAST.CDS.1679 and bin29_SPAdes_re-assembly_contigs.fa_assembly.RAST.CDS.1348)

19. aminopeptidase (rxn12639_c0), EC 3.4.13.18
   H2O + Ala-Gln <=> L-Alanine + L-Glutamine  (cytosol)
   Genes: bin29_SPAdes_re-assembly_contigs.fa_assembly.RAST.CDS.273 and bin29_SPAdes_re-assembly_contigs.fa_assembly.RAST.CDS.273_mRNA and bin29_SPAdes_re-assembly_contigs.fa_assembly.RAST.CDS.1458 and bin29_SPAdes_re-assembly_contigs.fa_assembly.RAST.CDS.1458_mRNA

20. methionyl aminopeptidase (rxn12640_c0)
   H2O + ala-L-glu-L <=> L-Glutamate + L-Alanine  (cytosol)
   Genes: (bin29_SPAdes_re-assembly_contigs.fa_assembly.RAST.CDS.1009 and bin29_SPAdes_re-assembly_contigs.fa_assembly.RAST.CDS.1009_mRNA) or (bin29_SPAdes_re-assembly_contigs.fa_assembly.RAST.CDS.273 and bin29_SPAdes_re-assembly_contigs.fa_assembly.RAST.CDS.273_mRNA and bin29_SPAdes_re-assembly_contigs.fa_assembly.RAST.CDS.1458 and bin29_SPAdes_re-assembly_contigs.fa_assembly.RAST.CDS.1458_mRNA) or (bin29_SPAdes_re-assembly_contigs.fa_assembly.RAST.CDS.1679 and bin29_SPAdes_re-assembly_contigs.fa_assembly.RAST.CDS.1348) or (bin29_SPAdes_re-assembly_contigs.fa_assembly.RAST.CDS.1679 and bin29_SPAdes_re-assembly_contigs.fa_assembly.RAST.CDS.1348)

21. 10-Formyltetrahydrofolate:L-glutamate ligase (ADP-forming) (rxn01210_c0), EC 6.3.2.12, 6.3.2.17
   ATP + L-Glutamate + 10-Formyltetrahydrofolate => ADP + Phosphate + H+ + 10-Formyl-THF-L-glutamate  (cytosol)
   Genes: bin29_SPAdes_re-assembly_contigs.fa_assembly.RAST.CDS.1163 and bin29_SPAdes_re-assembly_contigs.fa_assembly.RAST.CDS.1045

22. aminopeptidase (rxn12633_c0), EC 3.4.13.18
   H2O + ala-L-asp-L <=> L-Alanine + L-Aspartate  (cytosol)
   Genes: (bin29_SPAdes_re-assembly_contigs.fa_assembly.RAST.CDS.1009 and bin29_SPAdes_re-assembly_contigs.fa_assembly.RAST.CDS.1009_mRNA) or (bin29_SPAdes_re-assembly_contigs.fa_assembly.RAST.CDS.273 and bin29_SPAdes_re-assembly_contigs.fa_assembly.RAST.CDS.273_mRNA and bin29_SPAdes_re-assembly_contigs.fa_assembly.RAST.CDS.1458 and bin29_SPAdes_re-assembly_contigs.fa_assembly.RAST.CDS.1458_mRNA) or (bin29_SPAdes_re-assembly_contigs.fa_assembly.RAST.CDS.1679 and bin29_SPAdes_re-assembly_contigs.fa_assembly.RAST.CDS.1348) or (bin29_SPAdes_re-assembly_contigs.fa_assembly.RAST.CDS.1679 and bin29_SPAdes_re-assembly_contigs.fa_assembly.RAST.CDS.1348)

23. aminopeptidase (rxn12642_c0), EC 3.4.13.18
   H2O + Ala-His <=> L-Alanine + L-Histidine  (cytosol)
   Genes: (bin29_SPAdes_re-assembly_contigs.fa_assembly.RAST.CDS.1009 and bin29_SPAdes_re-assembly_contigs.fa_assembly.RAST.CDS.1009_mRNA) or (bin29_SPAdes_re-assembly_contigs.fa_assembly.RAST.CDS.273 and bin29_SPAdes_re-assembly_contigs.fa_assembly.RAST.CDS.273_mRNA and bin29_SPAdes_re-assembly_contigs.fa_assembly.RAST.CDS.1458 and bin29_SPAdes_re-assembly_contigs.fa_assembly.RAST.CDS.1458_mRNA) or (bin29_SPAdes_re-assembly_contigs.fa_assembly.RAST.CDS.1679 and bin29_SPAdes_re-assembly_contigs.fa_assembly.RAST.CDS.1348) or (bin29_SPAdes_re-assembly_contigs.fa_assembly.RAST.CDS.1679 and bin29_SPAdes_re-assembly_contigs.fa_assembly.RAST.CDS.1348)

24. 5-methyl-3-hydroxy-hexanoyl-ACP hydro-lyase (rxn05386_c0), EC 4.2.1.0
   5-methyl-3-hydroxy-hexanoyl-ACP <=> H2O + 5-methyl-trans-hex-2-enoyl-ACP  (cytosol)
   Genes: bin29_SPAdes_re-assembly_contigs.fa_assembly.RAST.CDS.18 and bin29_SPAdes_re-assembly_contigs.fa_assembly.RAST.CDS.18_mRNA

25. 7-methyl-3-hydroxy-octanoyl-ACP hydro-lyase (rxn05390_c0), EC 4.2.1.0
   7-methyl-3-hydroxy-octanoyl-ACP <=> H2O + 7-methyl-trans-oct-2-enoyl-ACP  (cytosol)
   Genes: bin29_SPAdes_re-assembly_contigs.fa_assembly.RAST.CDS.18 and bin29_SPAdes_re-assembly_contigs.fa_assembly.RAST.CDS.18_mRNA

26. NAD kinase (dTTP) (rxn10060_c0), EC 2.7.1.23
   NAD + TTP => NADP + H+ + dTDP  (cytosol)
   Genes: bin29_SPAdes_re-assembly_contigs.fa_assembly.RAST.CDS.656 and bin29_SPAdes_re-assembly_contigs.fa_assembly.RAST.CDS.656_mRNA

27. methionyl aminopeptidase (rxn12638_c0)
   H2O + gly-pro-L => Glycine + L-Proline  (cytosol)
   Genes: (bin29_SPAdes_re-assembly_contigs.fa_assembly.RAST.CDS.1009 and bin29_SPAdes_re-assembly_contigs.fa_assembly.RAST.CDS.1009_mRNA) or (bin29_SPAdes_re-assembly_contigs.fa_assembly.RAST.CDS.273 and bin29_SPAdes_re-assembly_contigs.fa_assembly.RAST.CDS.273_mRNA and bin29_SPAdes_re-assembly_contigs.fa_assembly.RAST.CDS.1458 and bin29_SPAdes_re-assembly_contigs.fa_assembly.RAST.CDS.1458_mRNA) or (bin29_SPAdes_re-assembly_contigs.fa_assembly.RAST.CDS.1679 and bin29_SPAdes_re-assembly_contigs.fa_assembly.RAST.CDS.1348) or (bin29_SPAdes_re-assembly_contigs.fa_assembly.RAST.CDS.1679 and bin29_SPAdes_re-assembly_contigs.fa_assembly.RAST.CDS.1348)

28. isotetradecanoyl-phosphatidate cytidylyltransferase (rxn10222_c0), EC 2.7.7.41
   CTP + 1,2-diisotetradecanoyl-sn-glycerol 3-phosphate => PPi + H+ + CDP-1,2-diisotetradecanoylglycerol  (cytosol)
   Genes: bin29_SPAdes_re-assembly_contigs.fa_assembly.RAST.CDS.1155_mRNA and bin29_SPAdes_re-assembly_contigs.fa_assembly.RAST.CDS.1155

29. isotetradecanoyl-CDPdiacylglycerol:sn-glycerol-3-phosphate 3-phosphatidyltransferase (rxn10261_c0), EC 2.7.8.5
   Glycerol-3-phosphate + CDP-1,2-diisotetradecanoylglycerol <=> CMP + Diisotetradecanoylphosphatidylglycerophosphate  (cytosol)
   Genes: bin29_SPAdes_re-assembly_contigs.fa_assembly.RAST.CDS.1251 and bin29_SPAdes_re-assembly_contigs.fa_assembly.RAST.CDS.1251_mRNA and bin29_SPAdes_re-assembly_contigs.fa_assembly.RAST.CDS.1276_mRNA and bin29_SPAdes_re-assembly_contigs.fa_assembly.RAST.CDS.1276

30. isoheptadecanoyl-lipoteichoic acid synthesis (n=24), linked, unsubstituted (rxn10292_c0), EC 2.7.8.12
   24 CDPglycerol + Diglucosyl-1,2 diisoheptadecanoylglycerol <=> 24 CMP + 24 H+ + Isoheptadecanoyllipoteichoic acid (n=24), linked, unsubstituted  (cytosol)
   Genes: bin29_SPAdes_re-assembly_contigs.fa_assembly.RAST.CDS.1327 and bin29_SPAdes_re-assembly_contigs.fa_assembly.RAST.CDS.1327_mRNA